One subsystem of AGORA2 Staphylococcus aureus M1167, a genome-scale metabolic model of Staphylococcus aureus M1167, version 2.01: 3 reactions and 1 gene.

1. Myo-Inositol 1-Phosphatase, EC 3.1.3.25
   H2O + 1D-myo-inositol 1-phosphate(2-) → myo-inositol + phosphate  (cytosol)
   Genes: U5W_RS08970

2. Myo-Inositol 3-Phosphatase, EC 3.1.3.25
   H2O + 1D-myo-inositol 3-phosphate(2-) → myo-inositol + phosphate  (cytosol)
   Genes: U5W_RS08970

3. Myo-Inositol 4-Phosphatase, EC 3.1.3.25
   H2O + 1D-myo-inositol 4-phosphate(2-) → myo-inositol + phosphate  (cytosol)
   Genes: U5W_RS08970

Subsystem: Inositol phosphate metabolism